Gut microbiome atlas model msp_0262: Glyoxylate and dicarboxylate metabolism
Organism: Ruminococcus callidus (metagenomic species pangenome msp_0262)
8 reactions.
The model file names no subsystems; reactions are grouped by the subsystem or pathway that their identifiers have in BiGG, VMH, KEGG or MetaCyc, so a group may be only a fragment of its pathway.

1. Formate:NAD+ oxidoreductase, EC 1.2.1.2
   NAD + Formate → NADH + CO2  (cytosol)

2. glycine synthase, EC 2.1.2.10
   NAD + Glycine + Tetrahydrofolate ⇌ NADH + CO2 + NH3 + 5-10-Methylenetetrahydrofolate  (cytosol)

3. 2-Phosphoglycolate phosphohydrolase, EC 3.1.3.18
   H2O + 2-Phosphoglycolate → Phosphate + H+ + Glycolate  (cytosol)

4. (S)-2-Hydroxy-acid:oxygen 2-oxidoreductase, EC 1.1.3.15
   O2 + Glycolate → H2O2 + Glyoxalate  (cytosol)

5. Glycolate:NAD+ oxidoreductase, EC 1.1.1.26, 1.1.1.29
   NADH + Glyoxalate + H+ → NAD + Glycolate  (cytosol)

6. Glycol:NAD+ oxidoreductase, EC 1.1.1.77
   NAD + 1,2-Ethanediol ⇌ NADH + H+ + Glycolaldehyde  (cytosol)

7. glycolaldehyde:NAD+ oxidoreductase, EC 1.2.1.21
   H2O + NAD + Glycolaldehyde → NADH + 2 H+ + Glycolate  (cytosol)

8. L-Glutamate:ferredoxin oxidoreductase (transaminating), EC 1.4.7.1
   2-Oxoglutarate + L-Glutamine + 2 H+ + 2 Reducedferredoxin → 2 L-Glutamate + 2 Oxidizedferredoxin  (cytosol)